One subsystem of GCA_025148125.1 (dienerlab/2026_strain_course), a genome-scale metabolic model of an organism or community that the file does not name: 14 reactions and 9 genes.

1. CTP: 2-C-Methyl-D-erythritol 4-phosphate cytidylyltransferase, EC 2.7.7.60
   CTP + 2-C-methyl-D-erythritol4-phosphate ⇌ PPi + 4--cytidine5-diphospho-2-C-methyl-D-erythritol  (cytosol)
   Genes: CP102267_1_674

2. ATP:4-(Cytidine 5'-diphospho)-2-C-methyl-D-erythritol 2-phosphotransferase, EC 2.7.1.148
   ATP + 4--cytidine5-diphospho-2-C-methyl-D-erythritol → H+ + ADP + 2-phospho-4--cytidine5-diphospho-2-C-methyl-D-erythritol  (cytosol)
   Genes: CP102267_1_118

3. 2-Phospho-4-(cytidine 5'-diphospho)-2-C-methyl-D-erythritol CMP-lyase (cyclizing), EC 4.6.1.12
   2-phospho-4--cytidine5-diphospho-2-C-methyl-D-erythritol → CMP + 2-C-methyl-D-erythritol2-4-cyclodiphosphate  (cytosol)
   Genes: CP102267_1_1106

4. 2C-methyl-D-erythritol 2,4 cyclodiphosphate dehydratase, EC 1.17.7.3
   H+ + NADH + 2-C-methyl-D-erythritol2-4-cyclodiphosphate → H2O + NAD + 1-Hydroxy-2-methyl-2-butenyl 4-diphosphate  (cytosol)
   Genes: CP102267_1_930

5. isopentenyl-diphosphate:NAD(P)+ oxidoreductase, EC 1.17.7.4
   H+ + NADPH + 1-Hydroxy-2-methyl-2-butenyl 4-diphosphate → H2O + NADP + Isopentenyldiphosphate  (cytosol)
   Genes: CP102267_1_1579

6. Isopentenyl-diphosphate delta3-delta2-isomerase, EC 5.3.3.2
   Isopentenyldiphosphate ⇌ DMAPP  (cytosol)

7. 1-hydroxy-2-methyl-2-(E)-butenyl 4-diphosphate reductase (dmpp), EC 1.17.7.4
   H2O + NAD + DMAPP → H+ + NADH + 1-Hydroxy-2-methyl-2-butenyl 4-diphosphate  (cytosol)
   Genes: CP102267_1_1579

8. dimethyallyl diphosphate:NADP+ oxidoreductase, EC 1.17.7.4
   H+ + NADPH + 1-Hydroxy-2-methyl-2-butenyl 4-diphosphate → H2O + NADP + DMAPP  (cytosol)
   Genes: CP102267_1_1579

9. isopentenyl-diphosphate:NAD+ oxidoreductase, EC 1.17.7.4
   H+ + NADH + 1-Hydroxy-2-methyl-2-butenyl 4-diphosphate → H2O + NAD + Isopentenyldiphosphate  (cytosol)
   Genes: CP102267_1_1579

10. (E)-4-hydroxy-3-methylbut-2-enyl-diphosphate synthase, EC 1.17.7.3
   2 H+ + 2-C-methyl-D-erythritol2-4-cyclodiphosphate + 2 Reducedferredoxin → H2O + 1-Hydroxy-2-methyl-2-butenyl 4-diphosphate + 2 Oxidizedferredoxin  (cytosol)
   Genes: CP102267_1_930

11. 1-Deoxy-D-xylulose-5-phosphate pyruvate-lyase (carboxylating), EC 2.2.1.7
   H+ + Pyruvate + Glyceraldehyde3-phosphate → CO2 + 1-deoxy-D-xylulose5-phosphate  (cytosol)
   Genes: CP102267_1_2755

12. 1-Deoxy-D-xylulose-5-phosphate isomeroreductase, EC 1.1.1.267
   NADP + 2-C-methyl-D-erythritol4-phosphate ⇌ H+ + NADPH + 1-deoxy-D-xylulose5-phosphate  (cytosol)
   Genes: CP102267_1_1190

13. dTDP-4-amino-4,6-dideoxy-D-glucose acetyltransferase, EC 2.3.1.39
   Acetyl-CoA + dTDP-4-amino-4,6-dideoxy-D-galactose → H+ + CoA + dTDP-4-acetamido-4,6-dideoxy-D-galactose  (cytosol)
   Genes: CP102267_1_1106 or CP102267_1_1975 or CP102267_1_2780

14. Isopentenyl phosphate isomerase, EC 5.3.3.2
   Isopentenyl phosphate ⇌ DMAP  (cytosol)

Subsystem: methylerythritol phosphate pathway I